Methylglyoxal Metabolism in an organism or community that the file does not name
Subsystem of C2M11 (sirno/niche_expansion_data), a genome-scale metabolic model of an organism or community that the file does not name. It holds 4 reactions and 7 genes.
The model file names no subsystems; reactions are grouped by the subsystem or pathway that their identifiers have in BiGG, VMH, KEGG or MetaCyc, so a group may be only a fragment of its pathway.

1. Methylglyoxal synthase (MGSA), EC 4.2.3.3
   Dihydroxyacetone phosphate => Methylglyoxal + Phosphate  (cytosol)
   Genes: SEED_fig_6666666_304725_peg_3430 (can also be spontaneous)

2. Aldose reductase (methylglyoxal) (ALR2), EC 1.1.1.-
   H+ + Methylglyoxal + Nicotinamide adenine dinucleotide phosphate - reduced => Acetol + Nicotinamide adenine dinucleotide phosphate  (cytosol)
   Genes: SEED_fig_6666666_304725_peg_2078

3. Lactoylglutathione lyase (LGTHL), EC 4.4.1.5
   Reduced glutathione + Methylglyoxal => (R)-S-Lactoylglutathione  (cytosol)
   Genes: SEED_fig_6666666_304725_peg_1226 or SEED_fig_6666666_304725_peg_2227 or SEED_fig_6666666_304725_peg_3355

4. Hydroxyacylglutathione hydrolase (GLYOX), EC 3.1.2.6
   H2O + (R)-S-Lactoylglutathione => Reduced glutathione + H+ + D-Lactate  (cytosol)
   Genes: SEED_fig_6666666_304725_peg_1587 or SEED_fig_6666666_304725_peg_1689

Genes: SEED_fig_6666666_304725_peg_2078, SEED_fig_6666666_304725_peg_1587, SEED_fig_6666666_304725_peg_1689, SEED_fig_6666666_304725_peg_1226, SEED_fig_6666666_304725_peg_2227, SEED_fig_6666666_304725_peg_3355, SEED_fig_6666666_304725_peg_3430